KBase model GCF_000007785.1: Oxidative Phosphorylation
Organism: Enterococcus faecalis V583
6 reactions and 6 genes.
The model file names no subsystems; reactions are grouped by the subsystem or pathway that their identifiers have in BiGG, VMH, KEGG or MetaCyc, so a group may be only a fragment of its pathway.

- 2 H+ [cytosol] + H2 [cytosol] + Ubiquinone-8 [cytosol] → 2 H+ [extracellular space] + Ubiquinol-8 [cytosol]. hydrogenase (ubiquinone-8: 2 protons) (EC 1.18.99.1), encoded by EF2061.
- NADH + H+ + 2-Demethylmenaquinone 8 → NAD + 2-Demethylmenaquinol 8 in the cytosol. quinone reductase (EC 1.6.5.2, 1.6.5.3), encoded by EF2055 and EF0415.
- L-Lactate + Ubiquinone-8 → Pyruvate + Ubiquinol-8 in the cytosol. lactate oxidation (EC 1.1.2.3), encoded by EF0255 and EF0641.
- NADH + H+ + Menaquinone 8 → NAD + Menaquinol 8 in the cytosol. NADH dehydrogenase (menaquinone-8 & 0 protons) (EC 1.6.5.3), encoded by EF2055 and EF0415.
- 0.5 O2 [cytosol] + 2 H+ [cytosol] + Menaquinol 8 [cytosol] → H2O [cytosol] + 2 H+ [extracellular space] + Menaquinone 8 [cytosol]. cytochrome oxidase bd (menaquinol-8: 2 protons), encoded by EF2061 or EF2060.
- L-Lactate + Menaquinone 8 → Pyruvate + Menaquinol 8 in the cytosol. L-Lactate dehydrogenase (menaquinone) (EC 1.1.2.3), encoded by EF0255 and EF0641.

Genes: EF2061, EF2055, EF0415, EF0255, EF0641, EF2060